Cardiolipin Biosynthesis CL(i-14:0/18:0/i-18:0/i-20:0) (PW326317)

Organism: Mus musculus
Category: Metabolic
Propagated by homology from PW242044

Description:
Cardiolipin (CL) is an important component of the inner mitochondrial membrane where it constitutes about 20% of the total lipid composition. It is essential for the optimal function of numerous enzymes that are involved in mitochondrial energy metabolism (Wikipedia). Cardiolipin biosynthesis occurs mainly in the mitochondria, but there also exists an alternative synthesis route for CDP-diacylglycerol that takes place in the endoplasmic reticulum. This second route may supplement this pathway. All membrane-localized enzymes are coloured dark green in the image. First, dihydroxyacetone phosphate (or glycerone phosphate) from glycolysis is used by the cytosolic enzyme glycerol-3-phosphate dehydrogenase [NAD(+)] to synthesize sn-glycerol 3-phosphate. Second, the mitochondrial outer membrane enzyme glycerol-3-phosphate acyltransferase esterifies an acyl-group to the sn-1 position of sn-glycerol 3-phosphate to form 1-acyl-sn-glycerol 3-phosphate (lysophosphatidic acid or LPA). Third, the enzyme 1-acyl-sn-glycerol-3-phosphate acyltransferase converts LPA into phosphatidic acid (PA or 1,2-diacyl-sn-glycerol 3-phosphate) by esterifying an acyl-group to the sn-2 position of the glycerol backbone. PA is then transferred to the inner mitochondrial membrane to continue cardiolipin synthesis. Fourth, magnesium-dependent phosphatidate cytidylyltransferase catalyzes the conversion of PA into CDP-diacylglycerol. Fifth, CDP-diacylglycerol--glycerol-3-phosphate 3-phosphatidyltransferase synthesizes phosphatidylglycerophosphate (PGP). Sixth, phosphatidylglycerophosphatase and protein-tyrosine phosphatase dephosphorylates PGP to form phosphatidylglycerol (PG). Last, cardiolipin synthase catalyzes the synthesis of cardiolipin by transferring a phosphatidyl group from a second CDP-diacylglycerol to PG. It requires a divalent metal cation cofactor.

Reactions among these elements:
1. Dihydroxyacetone phosphate + NADH => Glycerol 3-phosphate + NAD; enzyme: Glycerol-3-phosphate dehydrogenase [NAD(+)], cytoplasmic (Gpd1)
2. Isotetradecanoyl-CoA + Glycerol 3-phosphate => Coenzyme A + LysoPA(i-14:0/0:0); enzyme: Glycerol-3-phosphate acyltransferase

Proteins:
Glycerol-3-phosphate dehydrogenase [NAD(+)], cytoplasmic (Gpd1, P13707); Glycerol-3-phosphate dehydrogenase [NAD(+)], cytoplasmic (Gpd1, Q5DTS5); 1-Acyl-sn-glycerol-3-phosphate acyltransferase epsilon (Agpat5, Q9D1E8); 1-acyl-sn-glycerol-3-phosphate acyltransferase epsilon (Agpat5, Q8CGN6); Phosphatidate cytidylyltransferase 2 (Cds2, Q99L43); Phosphatidate cytidylyltransferase 2 (Cds2, Q6NSU1); CDP-diacylglycerol--glycerol-3-phosphate 3-phosphatidyltransferase, mitochondrial (Pgs1, Q8BHF7); CDP-diacylglycerol--glycerol-3-phosphate 3-phosphatidyltransferase, mitochondrial (Pgs1, Q8R4R7); Phosphatidylglycerophosphatase and protein-tyrosine phosphatase 1 (Ptpmt1, Q66GT5); Phosphatidylglycerophosphatase and protein-tyrosine phosphatase 1 (Ptpmt1, Q9D622); Glycerol-3-phosphate acyltransferase; Cardiolipin synthase

Genes in the diagram:
Gpam, Crls1

Metabolites:
CDP-DG(i-18:0/i-20:0); Coenzyme A; Cytidine monophosphate; Cytidine triphosphate; Dihydroxyacetone phosphate; Glycerol 3-phosphate; Hydrogen Ion; Isotetradecanoyl-CoA; LysoPA(i-14:0/0:0); NAD; NADH; PG(16:0/16:0); Phosphate; Pyrophosphate; Stearoyl-CoA; Water